bile acid 7beta-dehydroxylation in Enterobacter hormaechei
Subsystem of Enterobacter-Hormaechei (paromita98/RECONSTRUCTION-OF-GENOME-SCALE-METABOLIC-MODEL), a genome-scale metabolic model of Enterobacter hormaechei. It holds 6 reactions and 1 gene.

- NAD + Lithocholate <-> H+ + NADH + 3-Oxo-5beta-cholanate in the cytosol. 3alpha-Hydroxy-5beta-cholanate:NAD+ oxidoreductase (EC 1.1.1.52), no gene assigned.
- NAD + Cholate <-> H+ + NADH + (5beta,7alpha,12alpha)-7,12-dihydroxy-3-oxocholan-24-oate in the cytosol. 3,7,12-trioxo-5beta-cholanate dehydrogenase (EC 1.1.1.52), no gene assigned.
- H+ + NADH + 12alpha-Hydroxy-3-oxochola-4,6-dienoate -> NAD + 12-alpha-hydroxy-3 oxochol-4-enoate in the cytosol. 3-dehydro-bile acid Δ4,6-reductase (EC 1.3.1.116), encoded by NZ_CP035385_1_4151446_4153458.
- NAD + Deoxycholate <-> H+ + NADH + (5beta,12alpha)-12-hydroxy-3-oxocholan-24-oate in the cytosol. 3alpha-hydroxycholanate dehydrogenase (NAD+) utilizing DCA, no gene assigned.
- NAD [cytosol] + Cholate [extracellular space] <-> H+ [cytosol] + NADH [cytosol] + (5beta,7alpha,12alpha)-7,12-dihydroxy-3-oxocholan-24-oate [extracellular space]. 3-alpha hydroxysteroid dehydrogenase, NAD+ dependent (EC 1.1.1.52), no gene assigned.
- H+ + NADH + 3-oxochol-4,6-dienoate-c0 -> NAD + 3-oxochol-4-en-24-oate-c0 in the cytosol. 3-dehydro-bile acid Δ4,6-reductase (EC 1.3.1.116), encoded by NZ_CP035385_1_4151446_4153458.